A KEGG organism pathway
Organism: Bacteroides ovatus (Prokaryotes > Bacteria > Bacteroidota > Bacteroides)
Genes are placed on KEGG's reference pathway by orthology. The organism may not use every step.

Reactions
  Sulfate => Adenylyl sulfate. ATP + Sulfate <=> Diphosphate + Adenylyl sulfate (R00529, EC 2.7.7.4). Catalysed by sulfate adenylyltransferase subunit 1: cysN (Bovatus_00263); sulfate adenylyltransferase subunit 2: cysD (Bovatus_00262).
  Adenylyl sulfate => 3'-Phosphoadenylyl sulfate. ATP + Adenylyl sulfate <=> ADP + 3'-Phosphoadenylyl sulfate (R00509, EC 2.7.1.25). Catalysed by adenylylsulfate kinase: cysC (Bovatus_00261).
  Hydrogen sulfide => L-Cysteine. O-Acetyl-L-serine + Hydrogen sulfide <=> L-Cysteine + Acetate (R00897, EC 2.5.1.47). Catalysed by cysteine synthase: cysK1_1 (Bovatus_01910), cysK1_2 (Bovatus_03169).

The pathway described above: Sulfur cycle - Bacteroides ovatus
KEGG pathway boa01320
Class: Pathway map

Modules complete in this genome
  Cysteine biosynthesis, serine => cysteine (M00021)
